A KEGG organism pathway
Organism: Escherichia coli K-12 DH10B (Prokaryotes > Bacteria > Enterobacteria > Escherichia) (part 3 of 10)
Derived from the reference map by orthology, which does not show that the pathway is active here.

Reaction sequence 16
(4) 2-Polyprenylphenol <=> 2-Polyprenyl-6-hydroxyphenol. 2-Polyprenylphenol + NADPH + H+ + Oxygen <=> 2-Polyprenyl-6-hydroxyphenol + NADP+ + H2O (R08768, EC 1.14.13.240). Catalysed by 2-polyprenylphenol 6-hydroxylase: visC (ECDH10B_3080).
(5) 2-Polyprenyl-6-hydroxyphenol <=> 2-Polyprenyl-6-methoxyphenol. 2-Polyprenyl-6-hydroxyphenol + S-Adenosyl-L-methionine <=> 2-Polyprenyl-6-methoxyphenol + S-Adenosyl-L-homocysteine (R08769, EC 2.1.1.222). Catalysed by 2-polyprenyl-6-hydroxyphenyl methylase / 3-demethylubiquinone-9 3-methyltransferase: ubiG (ECDH10B_2391).
(6) 2-Polyprenyl-6-methoxyphenol <=> 2-Methoxy-6-all-trans-polyprenyl-1,4-benzoquinol. 2-Polyprenyl-6-methoxyphenol + Oxygen <=> 2-Methoxy-6-all-trans-polyprenyl-1,4-benzoquinol + H2O (R12658, EC 1.14.13.-). Catalysed by 2-octaprenyl-6-methoxyphenol hydroxylase: ubiH (ECDH10B_3081).
(7) 2-Methoxy-6-all-trans-polyprenyl-1,4-benzoquinol <=> 5-Methoxy-2-methyl-3-(all-trans-polyprenyl)benzene-1,4-diol. S-Adenosyl-L-methionine + 2-Methoxy-6-all-trans-polyprenyl-1,4-benzoquinol <=> S-Adenosyl-L-homocysteine + 5-Methoxy-2-methyl-3-(all-trans-polyprenyl)benzene-1,4-diol (R09737, EC 2.1.1.201). Catalysed by demethylmenaquinone methyltransferase / 2-methoxy-6-polyprenyl-1,4-benzoquinol methylase: ubiE.
(8) 5-Methoxy-2-methyl-3-(all-trans-polyprenyl)benzene-1,4-diol <=> 3-Demethylubiquinol. 5-Methoxy-2-methyl-3-(all-trans-polyprenyl)benzene-1,4-diol + Reduced acceptor + Oxygen <=> 3-Demethylubiquinol + Acceptor + H2O (R12067, EC 1.14.99.60). Catalysed by 3-demethoxyubiquinol 3-hydroxylase: ubiF (ECDH10B_0731).
(9) 3-Demethylubiquinol <=> Ubiquinol. S-Adenosyl-L-methionine + 3-Demethylubiquinol <=> S-Adenosyl-L-homocysteine + Ubiquinol (R12657, EC 2.1.1.64). Catalysed by 2-polyprenyl-6-hydroxyphenyl methylase / 3-demethylubiquinone-9 3-methyltransferase: ubiG.

Reaction sequence 17
(1) D-Glyceraldehyde 3-phosphate + Pyruvate <=> 1-Deoxy-D-xylulose 5-phosphate. Pyruvate + D-Glyceraldehyde 3-phosphate <=> 1-Deoxy-D-xylulose 5-phosphate + CO2 (R05636, EC 2.2.1.7). Catalysed by 1-deoxy-D-xylulose-5-phosphate synthase: dxs (ECDH10B_0376).
(2) 1-Deoxy-D-xylulose 5-phosphate <=> 2-C-Methyl-D-erythritol 4-phosphate. 2-C-Methyl-D-erythritol 4-phosphate + NADP+ <=> 1-Deoxy-D-xylulose 5-phosphate + NADPH + H+ (R05688, EC 1.1.1.267). Catalysed by 1-deoxy-D-xylulose-5-phosphate reductoisomerase: dxr (ECDH10B_0153).
(3) 2-C-Methyl-D-erythritol 4-phosphate <=> 4-(Cytidine 5'-diphospho)-2-C-methyl-D-erythritol. 2-C-Methyl-D-erythritol 4-phosphate + CTP <=> 4-(Cytidine 5'-diphospho)-2-C-methyl-D-erythritol + Diphosphate (R05633, EC 2.7.7.60). Catalysed by 2-C-methyl-D-erythritol 4-phosphate cytidylyltransferase: ispD (ECDH10B_2915).
(4) 4-(Cytidine 5'-diphospho)-2-C-methyl-D-erythritol <=> 2-Phospho-4-(cytidine 5'-diphospho)-2-C-methyl-D-erythritol. 4-(Cytidine 5'-diphospho)-2-C-methyl-D-erythritol + ATP <=> 2-Phospho-4-(cytidine 5'-diphospho)-2-C-methyl-D-erythritol + ADP (R05634, EC 2.7.1.148). Catalysed by 4-diphosphocytidyl-2-C-methyl-D-erythritol kinase: ispE (ECDH10B_1261).
(5) 2-Phospho-4-(cytidine 5'-diphospho)-2-C-methyl-D-erythritol <=> 2-C-Methyl-D-erythritol 2,4-cyclodiphosphate. 2-Phospho-4-(cytidine 5'-diphospho)-2-C-methyl-D-erythritol <=> 2-C-Methyl-D-erythritol 2,4-cyclodiphosphate + CMP (R05637, EC 4.6.1.12). Catalysed by 2-C-methyl-D-erythritol 2,4-cyclodiphosphate synthase: ispF (ECDH10B_2914).
(6) 2-C-Methyl-D-erythritol 2,4-cyclodiphosphate <=> 1-Hydroxy-2-methyl-2-butenyl 4-diphosphate. 2-C-Methyl-D-erythritol 2,4-cyclodiphosphate + 2 Reduced ferredoxin <=> 1-Hydroxy-2-methyl-2-butenyl 4-diphosphate + H2O + 2 Oxidized ferredoxin (R08689, EC 1.17.7.1). Catalysed by (E)-4-hydroxy-3-methylbut-2-enyl-diphosphate synthase: ispG (ECDH10B_2681). Alternatively: 1-Hydroxy-2-methyl-2-butenyl 4-diphosphate + H2O + Oxidized flavodoxin <=> 2-C-Methyl-D-erythritol 2,4-cyclodiphosphate + Reduced flavodoxin (R10859, EC 1.17.7.3). Catalysed by (E)-4-hydroxy-3-methylbut-2-enyl-diphosphate synthase: ispG.
(7) 1-Hydroxy-2-methyl-2-butenyl 4-diphosphate <=> Isopentenyl diphosphate. 1-Hydroxy-2-methyl-2-butenyl 4-diphosphate + 2 Reduced ferredoxin + 2 H+ <=> Isopentenyl diphosphate + 2 Oxidized ferredoxin + H2O (R05884, EC 1.17.7.4). Catalysed by 4-hydroxy-3-methylbut-2-en-1-yl diphosphate reductase: ispH (ECDH10B_0030).
(8) Isopentenyl diphosphate <=> Dimethylallyl diphosphate (R01123, EC 5.3.3.2). Catalysed by isopentenyl-diphosphate Delta-isomerase: idi (ECDH10B_3063).

Reaction sequence 18
(1) Phenylacetic acid <=> Phenylacetyl-CoA. ATP + Phenylacetic acid + CoA <=> AMP + Diphosphate + Phenylacetyl-CoA (R02539, EC 6.2.1.30). Catalysed by phenylacetate-CoA ligase: paaK (ECDH10B_1523).
(2) Phenylacetyl-CoA <=> 2-(1,2-Epoxy-1,2-dihydrophenyl)acetyl-CoA. Phenylacetyl-CoA + Oxygen + NADPH + H+ <=> 2-(1,2-Epoxy-1,2-dihydrophenyl)acetyl-CoA + H2O + NADP+ (R09838, EC 1.14.13.149). Catalysed by ring-1,2-phenylacetyl-CoA epoxidase subunit PaaA: paaA (ECDH10B_1513); ring-1,2-phenylacetyl-CoA epoxidase subunit PaaB: paaB (ECDH10B_1514); ring-1,2-phenylacetyl-CoA epoxidase subunit PaaC: paaC (ECDH10B_1515); ring-1,2-phenylacetyl-CoA epoxidase subunit PaaD: paaD (ECDH10B_1516); ring-1,2-phenylacetyl-CoA epoxidase subunit PaaE: paaE (ECDH10B_1517).
(3) 2-(1,2-Epoxy-1,2-dihydrophenyl)acetyl-CoA <=> 2-Oxepin-2(3H)-ylideneacetyl-CoA (R09837, EC 5.3.3.18). Catalysed by 2-(1,2-epoxy-1,2-dihydrophenyl)acetyl-CoA isomerase: paaG (ECDH10B_1519).
(4) 2-Oxepin-2(3H)-ylideneacetyl-CoA <=> 3-Oxo-5,6-dehydrosuberyl-CoA semialdehyde. 2-Oxepin-2(3H)-ylideneacetyl-CoA + H2O <=> 3-Oxo-5,6-dehydrosuberyl-CoA semialdehyde (R09836, EC 3.3.2.12). Catalysed by oxepin-CoA hydrolase / 3-oxo-5,6-dehydrosuberyl-CoA semialdehyde dehydrogenase: maoC (ECDH10B_1512).
(5) 3-Oxo-5,6-dehydrosuberyl-CoA semialdehyde <=> 3-Oxo-5,6-dehydrosuberyl-CoA. 3-Oxo-5,6-dehydrosuberyl-CoA semialdehyde + NADP+ + H2O <=> 3-Oxo-5,6-dehydrosuberyl-CoA + NADPH + H+ (R09820, EC 1.2.1.91). Catalysed by oxepin-CoA hydrolase / 3-oxo-5,6-dehydrosuberyl-CoA semialdehyde dehydrogenase: maoC.
(6) 3-Oxo-5,6-dehydrosuberyl-CoA <=> 5-Carboxy-2-pentenoyl-CoA. 3-Oxo-5,6-dehydrosuberyl-CoA + CoA <=> 5-Carboxy-2-pentenoyl-CoA + Acetyl-CoA (R09839, EC 2.3.1.223). Catalysed by 3-oxo-5,6-didehydrosuberyl-CoA/3-oxoadipyl-CoA thiolase: paaJ (ECDH10B_1522); 2-(1,2-epoxy-1,2-dihydrophenyl)acetyl-CoA isomerase: paaG.
(7) 5-Carboxy-2-pentenoyl-CoA <=> (3S)-3-Hydroxyadipyl-CoA. 5-Carboxy-2-pentenoyl-CoA + H2O <=> (3S)-3-Hydroxyadipyl-CoA (R06942, EC 4.2.1.17). Catalysed by enoyl-CoA hydratase: paaF; 3-hydroxyacyl-CoA dehydrogenase / enoyl-CoA hydratase / 3-hydroxybutyryl-CoA epimerase: fadJ; 3-hydroxyacyl-CoA dehydrogenase / enoyl-CoA hydratase / 3-hydroxybutyryl-CoA epimerase / enoyl-CoA isomerase: fadB.
(8) (3S)-3-Hydroxyadipyl-CoA <=> 3-Oxoadipyl-CoA. (3S)-3-Hydroxyadipyl-CoA + NAD+ <=> 3-Oxoadipyl-CoA + NADH + H+ (R06941, EC 1.1.1.157, 1.1.1.35). Catalysed by 3-hydroxybutyryl-CoA dehydrogenase: paaH (ECDH10B_1520); 3-hydroxyacyl-CoA dehydrogenase / enoyl-CoA hydratase / 3-hydroxybutyryl-CoA epimerase: fadJ; 3-hydroxyacyl-CoA dehydrogenase / enoyl-CoA hydratase / 3-hydroxybutyryl-CoA epimerase / enoyl-CoA isomerase: fadB.
(9) 3-Oxoadipyl-CoA <=> Succinyl-CoA. Succinyl-CoA + Acetyl-CoA <=> CoA + 3-Oxoadipyl-CoA (R00829, EC 2.3.1.16, 2.3.1.174). Catalysed by acetyl-CoA acyltransferase: yfcY, fadA; 3-oxo-5,6-didehydrosuberyl-CoA/3-oxoadipyl-CoA thiolase: paaJ.

Reaction sequence 19 (genes listed for only part of it)
(1) Sulfur-carrier protein <=> Adenylyl-[sulfur-carrier protein]. Sulfur-carrier protein + ATP <=> Adenylyl-[sulfur-carrier protein] + Diphosphate (R07459, EC 2.7.7.73). Catalysed by sulfur carrier protein ThiS adenylyltransferase: thiF (ECDH10B_4181).
(2) Adenylyl-[sulfur-carrier protein] <=> Thiocarboxy-[sulfur-carrier protein]. [Enzyme]-S-sulfanylcysteine + Adenylyl-[sulfur-carrier protein] + Reduced acceptor <=> AMP + Thiocarboxy-[sulfur-carrier protein] + [Enzyme]-cysteine + Acceptor (R07461, EC 2.8.1.4). Catalysed by tRNA uracil 4-sulfurtransferase: thiI (ECDH10B_0379).
(3) New starting compound: L-Tyrosine <=> Iminoglycine. L-Tyrosine + S-Adenosyl-L-methionine + Reduced acceptor <=> Iminoglycine + 4-Cresol + 5'-Deoxyadenosine + L-Methionine + Acceptor (R10246, EC 4.1.99.19). Catalysed by 2-iminoacetate synthase: thiH (ECDH10B_4178).
(4) 1-Deoxy-D-xylulose 5-phosphate + Iminoglycine + Thiocarboxy-[sulfur-carrier protein] <=> 2-[(2R,5Z)-2-Carboxy-4-methylthiazol-5(2H)-ylidene]ethyl phosphate. 1-Deoxy-D-xylulose 5-phosphate + Iminoglycine + Thiocarboxy-[sulfur-carrier protein] <=> 2-[(2R,5Z)-2-Carboxy-4-methylthiazol-5(2H)-ylidene]ethyl phosphate + Sulfur-carrier protein + 2 H2O (R10247, EC 2.8.1.10). Catalysed by thiazole synthase: thiG (ECDH10B_4179).
(5) 2-[(2R,5Z)-2-Carboxy-4-methylthiazol-5(2H)-ylidene]ethyl phosphate <=> 2-(2-Carboxy-4-methylthiazol-5-yl)ethyl phosphate. Reaction R09977. No gene is listed for this step.
(6) New starting compound: Aminoimidazole ribotide <=> 4-Amino-2-methyl-5-(phosphooxymethyl)pyrimidine. Aminoimidazole ribotide + S-Adenosyl-L-methionine <=> 4-Amino-2-methyl-5-(phosphooxymethyl)pyrimidine + 5'-Deoxyadenosine + L-Methionine + Formate + CO (R03472, EC 4.1.99.17). Catalysed by phosphomethylpyrimidine synthase: thiC (ECDH10B_4183).
(7) 4-Amino-2-methyl-5-(phosphooxymethyl)pyrimidine <=> 4-Amino-5-hydroxymethyl-2-methylpyrimidine diphosphate. ATP + 4-Amino-2-methyl-5-(phosphooxymethyl)pyrimidine <=> ADP + 4-Amino-5-hydroxymethyl-2-methylpyrimidine diphosphate (R04509, EC 2.7.4.7). Catalysed by hydroxymethylpyrimidine/phosphomethylpyrimidine kinase: thiD (ECDH10B_2256).
(8) 4-Amino-5-hydroxymethyl-2-methylpyrimidine diphosphate + 2-(2-Carboxy-4-methylthiazol-5-yl)ethyl phosphate <=> Thiamin monophosphate. 4-Amino-5-hydroxymethyl-2-methylpyrimidine diphosphate + 2-(2-Carboxy-4-methylthiazol-5-yl)ethyl phosphate <=> Thiamin monophosphate + Diphosphate + CO2 (R10712, EC 2.5.1.3). Catalysed by thiamine-phosphate pyrophosphorylase: thiE (ECDH10B_4182).
(9) Thiamin monophosphate <=> Thiamin diphosphate. ATP + Thiamin monophosphate <=> ADP + Thiamin diphosphate (R00617, EC 2.7.4.16). Catalysed by thiamine-monophosphate kinase: thiL (ECDH10B_0373).

Reaction sequence 20
(1) ADP <=> dADP. dADP + Thioredoxin disulfide + H2O <=> Thioredoxin + ADP (R02017, EC 1.17.4.1). Catalysed by ribonucleoside-diphosphate reductase alpha chain: nrdA (ECDH10B_2393), nrdE (ECDH10B_2842); ribonucleoside-diphosphate reductase beta chain: nrdB (ECDH10B_2394), nrdF (ECDH10B_2843).
(2) dADP <=> dATP. ATP + dADP <=> ADP + dATP (R01137, EC 2.7.4.6). Catalysed by nucleoside-diphosphate kinase: ndk (ECDH10B_2684).
(3) New starting compound: GDP <=> dGDP. dGDP + Thioredoxin disulfide + H2O <=> GDP + Thioredoxin (R02019, EC 1.17.4.1). Catalysed by ribonucleoside-diphosphate reductase alpha chain: nrdA, nrdE; ribonucleoside-diphosphate reductase beta chain: nrdB, nrdF.
(4) dGDP <=> dGTP. ATP + dGDP <=> ADP + dGTP (R01857, EC 2.7.4.6). Catalysed by nucleoside-diphosphate kinase: ndk.
(5) New starting compound: CDP <=> dCDP. dCDP + Thioredoxin disulfide + H2O <=> Thioredoxin + CDP (R02024, EC 1.17.4.1). Catalysed by ribonucleoside-diphosphate reductase alpha chain: nrdA, nrdE; ribonucleoside-diphosphate reductase beta chain: nrdB, nrdF.
(6) dCDP <=> dCTP. ATP + dCDP <=> ADP + dCTP (R02326, EC 2.7.4.6). Catalysed by nucleoside-diphosphate kinase: ndk.
(7) New starting compound: UDP <=> dUDP. dUDP + Thioredoxin disulfide + H2O <=> Thioredoxin + UDP (R02018, EC 1.17.4.1). Catalysed by ribonucleoside-diphosphate reductase alpha chain: nrdA, nrdE; ribonucleoside-diphosphate reductase beta chain: nrdB, nrdF.
(8) dUDP <=> dUTP. ATP + dUDP <=> ADP + dUTP (R02331, EC 2.7.4.6). Catalysed by nucleoside-diphosphate kinase: ndk.

Reaction sequence 21
(1) Oxaloacetate <=> Phosphoenolpyruvate. ATP + Oxaloacetate <=> ADP + Phosphoenolpyruvate + CO2 (R00341, EC 4.1.1.49). Catalysed by phosphoenolpyruvate carboxykinase (ATP): pck (ECDH10B_3578).
(2) Phosphoenolpyruvate <=> 2-Phospho-D-glycerate. Reaction R00658 (eno), as in step 9 of reaction sequence 10.
(3) 2-Phospho-D-glycerate <=> 3-Phospho-D-glycerate. Reaction R01518 (gpmA, gpmI, ytjC), as in step 8 of reaction sequence 10.
(4) 3-Phospho-D-glycerate <=> 3-Phospho-D-glyceroyl phosphate. Reaction R01512 (pgk), as in step 7 of reaction sequence 10.
(5) 3-Phospho-D-glyceroyl phosphate <=> D-Glyceraldehyde 3-phosphate. Reaction R01061 (gapA), as in step 6 of reaction sequence 10.
(6) D-Glyceraldehyde 3-phosphate <=> Glycerone phosphate. Reaction R01015 (tpiA), as in step 5 of reaction sequence 10.
(7) Glycerone phosphate + D-Glyceraldehyde 3-phosphate <=> D-Fructose 1,6-bisphosphate. Reaction R01068 (fbaA, fbaB), as in step 4 of reaction sequence 10.
(8) D-Fructose 1,6-bisphosphate <=> D-Fructose 6-phosphate. D-Fructose 1,6-bisphosphate + H2O <=> D-Fructose 6-phosphate + Orthophosphate (R00762, EC 3.1.3.11). Catalysed by fructose-1,6-bisphosphatase II: yggF (ECDH10B_3105), glpX (ECDH10B_4114); fructose-1,6-bisphosphatase I: fbp (ECDH10B_4427).

Reaction sequence 22
(1) L-Glutamyl-tRNA(Glu) <=> (S)-4-Amino-5-oxopentanoate. Reaction R04109 (hemA), as in step 2 of reaction sequence 7.
(2) (S)-4-Amino-5-oxopentanoate <=> 5-Aminolevulinate. Reaction R02272 (hemL), as in step 3 of reaction sequence 7.
(3) 5-Aminolevulinate <=> Porphobilinogen. Reaction R00036 (hemB), as in step 4 of reaction sequence 7.
(4) Porphobilinogen <=> Hydroxymethylbilane. Reaction R00084 (hemC), as in step 5 of reaction sequence 7.
(5) Hydroxymethylbilane <=> Uroporphyrinogen III. Reaction R03165 (hemD), as in step 6 of reaction sequence 7.
(6) Uroporphyrinogen III <=> Precorrin 2. 2 S-Adenosyl-L-methionine + Uroporphyrinogen III <=> 2 S-Adenosyl-L-homocysteine + Precorrin 2 (R03194, EC 2.1.1.107). Catalysed by uroporphyrin-III C-methyltransferase / precorrin-2 dehydrogenase / sirohydrochlorin ferrochelatase: cysG (ECDH10B_3544).
(7) Precorrin 2 <=> Sirohydrochlorin. Precorrin 2 + NAD+ <=> Sirohydrochlorin + NADH + H+ (R03947, EC 1.3.1.76). Catalysed by uroporphyrin-III C-methyltransferase / precorrin-2 dehydrogenase / sirohydrochlorin ferrochelatase: cysG.
(8) Sirohydrochlorin <=> Siroheme. Siroheme + 2 H+ <=> Fe2+ + Sirohydrochlorin (R02864, EC 4.99.1.4). Catalysed by uroporphyrin-III C-methyltransferase / precorrin-2 dehydrogenase / sirohydrochlorin ferrochelatase: cysG.

Reaction sequence 23
(1) Chorismate <=> 4-Hydroxybenzoate. Reaction R01302 (ubiC), as in step 1 of reaction sequence 16.
(2) 4-Hydroxybenzoate + all-trans-Polyprenyl diphosphate <=> 4-Hydroxy-3-polyprenylbenzoate. Reaction R05000 (ubiA), as in step 2 of reaction sequence 16.
(3) 4-Hydroxy-3-polyprenylbenzoate <=> 2-Polyprenylphenol. Reaction R04985 (ubiD, ubiX), as in step 3 of reaction sequence 16.
(4) 2-Polyprenylphenol <=> 2-Polyprenyl-6-hydroxyphenol. 2-Polyprenylphenol + Prephenate + Acceptor <=> 2-Polyprenyl-6-hydroxyphenol + Phenylpyruvate + CO2 + Reduced acceptor (R13439, EC 1.97.1.15). Catalysed by 2-(all-trans-polyprenyl)phenol 6-hydroxylase (prephenate) UbiU: yhbU (ECDH10B_3331); 2-(all-trans-polyprenyl)phenol 6-hydroxylase (prephenate) UbiV: yhbV (ECDH10B_3332).
(5) 2-Polyprenyl-6-hydroxyphenol <=> 2-Polyprenyl-6-methoxyphenol. Reaction R08769 (ubiG), as in step 5 of reaction sequence 16.
(6) 2-Polyprenyl-6-methoxyphenol <=> 2-Methoxy-6-all-trans-polyprenyl-1,4-benzoquinol. 2-Polyprenyl-6-methoxyphenol + Prephenate + Acceptor <=> 2-Methoxy-6-all-trans-polyprenyl-1,4-benzoquinol + Phenylpyruvate + CO2 + Reduced acceptor (R13440, EC 1.97.1.15). Catalysed by 2-(all-trans-polyprenyl)phenol 6-hydroxylase (prephenate) UbiU: yhbU; 2-(all-trans-polyprenyl)phenol 6-hydroxylase (prephenate) UbiV: yhbV.
(7) 2-Methoxy-6-all-trans-polyprenyl-1,4-benzoquinol <=> 5-Methoxy-2-methyl-3-(all-trans-polyprenyl)benzene-1,4-diol. Reaction R09737 (ubiE), as in step 7 of reaction sequence 16.
(8) 5-Methoxy-2-methyl-3-(all-trans-polyprenyl)benzene-1,4-diol <=> 3-Demethylubiquinol. 5-Methoxy-2-methyl-3-(all-trans-polyprenyl)benzene-1,4-diol + Prephenate + Acceptor <=> 3-Demethylubiquinol + Phenylpyruvate + CO2 + Reduced acceptor (R13441, EC 1.97.1.15). Catalysed by 2-(all-trans-polyprenyl)phenol 6-hydroxylase (prephenate) UbiU: yhbU; 2-(all-trans-polyprenyl)phenol 6-hydroxylase (prephenate) UbiV: yhbV.
(9) 3-Demethylubiquinol <=> Ubiquinol. Reaction R12657 (ubiG), as in step 9 of reaction sequence 16.

Reaction sequence 24
(1) GTP <=> Formamidopyrimidine nucleoside triphosphate. Reaction R00428 (folE), as in step 1 of reaction sequence 3.
(2) Formamidopyrimidine nucleoside triphosphate <=> 2,5-Diaminopyrimidine nucleoside triphosphate. Reaction R05046 (folE), as in step 2 of reaction sequence 3.
(3) 2,5-Diaminopyrimidine nucleoside triphosphate <=> 2,5-Diamino-6-(5'-triphosphoryl-3',4'-trihydroxy-2'-oxopentyl)-amino-4-oxopyrimidine. Reaction R05048 (folE), as in step 3 of reaction sequence 3.
(4) 2,5-Diamino-6-(5'-triphosphoryl-3',4'-trihydroxy-2'-oxopentyl)-amino-4-oxopyrimidine <=> 7,8-Dihydroneopterin 3'-triphosphate. Reaction R04639 (folE), as in step 4 of reaction sequence 3.
(5) 7,8-Dihydroneopterin 3'-triphosphate <=> 6-Carboxy-5,6,7,8-tetrahydropterin. 7,8-Dihydroneopterin 3'-triphosphate + H2O <=> 6-Carboxy-5,6,7,8-tetrahydropterin + Acetaldehyde + Triphosphate (R09959, EC 4.1.2.50). Catalysed by 6-pyruvoyltetrahydropterin/6-carboxytetrahydropterin synthase: sscR (ECDH10B_2933).
(6) 6-Carboxy-5,6,7,8-tetrahydropterin <=> 7-Carboxy-7-carbaguanine. 6-Carboxy-5,6,7,8-tetrahydropterin <=> 7-Carboxy-7-carbaguanine + Ammonia (R10002, EC 4.3.99.3). Catalysed by 7-carboxy-7-deazaguanine synthase: ygcF (ECDH10B_2944).
(7) 7-Carboxy-7-carbaguanine <=> 7-Cyano-7-carbaguanine. 2 ATP + Ammonia + 7-Carboxy-7-carbaguanine <=> 2 AMP + 2 Diphosphate + 7-Cyano-7-carbaguanine (R09978, EC 6.3.4.20). Catalysed by 7-cyano-7-deazaguanine synthase: queC (ECDH10B_0400).
(8) 7-Cyano-7-carbaguanine <=> 7-Aminomethyl-7-carbaguanine. 7-Aminomethyl-7-carbaguanine + 2 NADP+ <=> 7-Cyano-7-carbaguanine + 2 NADPH + 2 H+ (R07605, EC 1.7.1.13). Catalysed by 7-cyano-7-deazaguanine reductase: queF (ECDH10B_2963).

Reaction sequence 25
(1) Phosphoenolpyruvate + D-Erythrose 4-phosphate <=> 2-Dehydro-3-deoxy-D-arabino-heptonate 7-phosphate. Phosphoenolpyruvate + D-Erythrose 4-phosphate + H2O <=> 2-Dehydro-3-deoxy-D-arabino-heptonate 7-phosphate + Orthophosphate (R01826, EC 2.5.1.54). Catalysed by 3-deoxy-7-phosphoheptulonate synthase: aroG (ECDH10B_0821), aroH (ECDH10B_1840), aroF (ECDH10B_2768).
(2) 2-Dehydro-3-deoxy-D-arabino-heptonate 7-phosphate <=> 3-Dehydroquinate. 2-Dehydro-3-deoxy-D-arabino-heptonate 7-phosphate <=> 3-Dehydroquinate + Orthophosphate (R03083, EC 4.2.3.4). Catalysed by 3-dehydroquinate synthase: aroB (ECDH10B_3564).
(3) 3-Dehydroquinate <=> 3-Dehydroshikimate. 3-Dehydroquinate <=> 3-Dehydroshikimate + H2O (R03084, EC 4.2.1.10). Catalysed by 3-dehydroquinate dehydratase I: aroD (ECDH10B_1829).
(4) 3-Dehydroshikimate <=> Shikimate. Shikimate + NADP+ <=> 3-Dehydroshikimate + NADPH + H+ (R02413, EC 1.1.1.25, 1.1.1.282). Catalysed by shikimate dehydrogenase: aroE (ECDH10B_3456); quinate/shikimate dehydrogenase: ydiB (ECDH10B_1828).
(5) Shikimate <=> Shikimate 3-phosphate. ATP + Shikimate <=> ADP + Shikimate 3-phosphate (R02412, EC 2.7.1.71). Catalysed by shikimate kinase: aroL (ECDH10B_0345), aroK (ECDH10B_3565).
(6) Shikimate 3-phosphate <=> 5-O-(1-Carboxyvinyl)-3-phosphoshikimate. Phosphoenolpyruvate + Shikimate 3-phosphate <=> Orthophosphate + 5-O-(1-Carboxyvinyl)-3-phosphoshikimate (R03460, EC 2.5.1.19). Catalysed by 3-phosphoshikimate 1-carboxyvinyltransferase: aroA (ECDH10B_0978).
(7) 5-O-(1-Carboxyvinyl)-3-phosphoshikimate <=> Chorismate. 5-O-(1-Carboxyvinyl)-3-phosphoshikimate <=> Chorismate + Orthophosphate (R01714, EC 4.2.3.5). Catalysed by chorismate synthase: aroC (ECDH10B_2491).

Reaction sequence 26
(1) D-Erythrose 4-phosphate <=> 4-Phospho-D-erythronate. D-Erythrose 4-phosphate + NAD+ + H2O <=> 4-Phospho-D-erythronate + NADH + H+ (R01825, EC 1.2.1.72). Catalysed by D-erythrose 4-phosphate dehydrogenase: epd (ECDH10B_3102).
(2) 4-Phospho-D-erythronate <=> 2-Oxo-3-hydroxy-4-phosphobutanoate. 4-Phospho-D-erythronate + NAD+ <=> 2-Oxo-3-hydroxy-4-phosphobutanoate + NADH + H+ (R04210, EC 1.1.1.290). Catalysed by erythronate-4-phosphate dehydrogenase: pdxB (ECDH10B_2482).
(3) 2-Oxo-3-hydroxy-4-phosphobutanoate <=> O-Phospho-4-hydroxy-L-threonine. O-Phospho-4-hydroxy-L-threonine + 2-Oxoglutarate <=> 2-Oxo-3-hydroxy-4-phosphobutanoate + L-Glutamate (R05085, EC 2.6.1.52). Catalysed by phosphoserine aminotransferase: serC (ECDH10B_0977).
(4) O-Phospho-4-hydroxy-L-threonine <=> 2-Amino-3-oxo-4-phosphonooxybutyrate. O-Phospho-4-hydroxy-L-threonine + NAD+ <=> 2-Amino-3-oxo-4-phosphonooxybutyrate + NADH + H+ (R05681, EC 1.1.1.262). Catalysed by 4-hydroxythreonine-4-phosphate dehydrogenase: pdxA (ECDH10B_0053).
(5) 2-Amino-3-oxo-4-phosphonooxybutyrate <=> 3-Amino-2-oxopropyl phosphate. 2-Amino-3-oxo-4-phosphonooxybutyrate <=> 3-Amino-2-oxopropyl phosphate + CO2 (R07406, EC 1.1.1.262). Catalysed by 4-hydroxythreonine-4-phosphate dehydrogenase: pdxA.
(6) 3-Amino-2-oxopropyl phosphate <=> Pyridoxine phosphate. 3-Amino-2-oxopropyl phosphate + 1-Deoxy-D-xylulose 5-phosphate <=> Pyridoxine phosphate + Orthophosphate + 2 H2O (R05838, EC 2.6.99.2). Catalysed by pyridoxine 5-phosphate synthase: pdxJ (ECDH10B_2732).
(7) Pyridoxine phosphate <=> Pyridoxal phosphate. Pyridoxine phosphate + Oxygen <=> Hydrogen peroxide + Pyridoxal phosphate (R00278, EC 1.4.3.5). Catalysed by pyridoxamine 5'-phosphate oxidase: pdxH (ECDH10B_1772).

Reaction sequence 27
(1) Chorismate <=> Anthranilate. Chorismate + Ammonia <=> Anthranilate + Pyruvate + H2O (R00985, EC 4.1.3.27). Catalysed by anthranilate synthase component I: trpE (ECDH10B_1379); anthranilate synthase/phosphoribosyltransferase: trpD (ECDH10B_1378). Alternatively: Chorismate + L-Glutamine <=> Anthranilate + Pyruvate + L-Glutamate (R00986, EC 4.1.3.27). Catalysed by anthranilate synthase component I: trpE; anthranilate synthase/phosphoribosyltransferase: trpD.
(2) Anthranilate <=> N-(5-Phospho-D-ribosyl)anthranilate. N-(5-Phospho-D-ribosyl)anthranilate + Diphosphate <=> Anthranilate + 5-Phospho-alpha-D-ribose 1-diphosphate (R01073, EC 2.4.2.18). Catalysed by anthranilate synthase/phosphoribosyltransferase: trpD.
(3) N-(5-Phospho-D-ribosyl)anthranilate <=> 1-(2-Carboxyphenylamino)-1-deoxy-D-ribulose 5-phosphate (R03509, EC 5.3.1.24). Catalysed by indole-3-glycerol phosphate synthase / phosphoribosylanthranilate isomerase: trpC (ECDH10B_1377).
(4) 1-(2-Carboxyphenylamino)-1-deoxy-D-ribulose 5-phosphate <=> Indoleglycerol phosphate. 1-(2-Carboxyphenylamino)-1-deoxy-D-ribulose 5-phosphate <=> Indoleglycerol phosphate + CO2 + H2O (R03508, EC 4.1.1.48). Catalysed by indole-3-glycerol phosphate synthase / phosphoribosylanthranilate isomerase: trpC.
(5) Indoleglycerol phosphate <=> L-Tryptophan. L-Serine + Indoleglycerol phosphate <=> L-Tryptophan + D-Glyceraldehyde 3-phosphate + H2O (R02722, EC 4.2.1.20). Catalysed by tryptophan synthase alpha chain: trpA (ECDH10B_1375); tryptophan synthase beta chain: trpB (ECDH10B_1376).

Reaction sequence 28
(1) L-Glutamine <=> Carbamoyl phosphate. 2 ATP + L-Glutamine + HCO3- + H2O <=> 2 ADP + Orthophosphate + L-Glutamate + Carbamoyl phosphate (R00575, EC 6.3.5.5). Catalysed by carbamoyl-phosphate synthase large subunit: carB (ECDH10B_0034); carbamoyl-phosphate synthase small subunit: carA (ECDH10B_0033).
(2) Carbamoyl phosphate <=> N-Carbamoyl-L-aspartate. Carbamoyl phosphate + L-Aspartate <=> Orthophosphate + N-Carbamoyl-L-aspartate (R01397, EC 2.1.3.2). Catalysed by aspartate carbamoyltransferase catalytic subunit: pyrB (ECDH10B_4440); aspartate carbamoyltransferase regulatory subunit: pyrI (ECDH10B_4439).
(3) N-Carbamoyl-L-aspartate <=> (S)-Dihydroorotate. (S)-Dihydroorotate + H2O <=> N-Carbamoyl-L-aspartate (R01993, EC 3.5.2.3). Catalysed by dihydroorotase: pyrC (ECDH10B_1133).
(4) (S)-Dihydroorotate <=> Orotate. (S)-Dihydroorotate + Quinone <=> Orotate + Hydroquinone (R01868, EC 1.3.5.2). Catalysed by dihydroorotate dehydrogenase: pyrD (ECDH10B_1015).
(5) Orotate + 5-Phospho-alpha-D-ribose 1-diphosphate <=> Orotidine 5'-phosphate. Orotidine 5'-phosphate + Diphosphate <=> Orotate + 5-Phospho-alpha-D-ribose 1-diphosphate (R01870, EC 2.4.2.10). Catalysed by orotate phosphoribosyltransferase: pyrE (ECDH10B_3824).
(6) Orotidine 5'-phosphate <=> UMP. Orotidine 5'-phosphate <=> UMP + CO2 (R00965, EC 4.1.1.23). Catalysed by orotidine-5'-phosphate decarboxylase: pyrF (ECDH10B_1398).

Reaction sequence 29
(1) Acetyl-CoA + Oxaloacetate <=> Citrate. Reaction R00351 (gltA), as in step 1 of reaction sequence 4.
(2) Citrate <=> cis-Aconitate. Reaction R01325 (ybhJ, acnA, acnB), as in step 2 of reaction sequence 4.
(3) cis-Aconitate <=> Isocitrate. Reaction R01900 (ybhJ, acnA, acnB), as in step 2 of reaction sequence 4.
(4) Isocitrate <=> Glyoxylate. Isocitrate <=> Succinate + Glyoxylate (R00479, EC 4.1.3.1). Catalysed by isocitrate/methylisocitrate lyase: aceA (ECDH10B_4204).
(5) Acetyl-CoA + Glyoxylate <=> (S)-Malate. (S)-Malate + CoA <=> Acetyl-CoA + H2O + Glyoxylate (R00472, EC 2.3.3.9). Catalysed by malate synthase: glcB (ECDH10B_3152), aceB (ECDH10B_4203).
(6) (S)-Malate <=> Oxaloacetate. Reaction R00342 (mdh), as in step 10 of reaction sequence 4.

Reaction sequence 30
(1) UDP-glucose <=> UDP-glucuronate. UDP-glucose + H2O + 2 NAD+ <=> UDP-glucuronate + 2 NADH + 2 H+ (R00286, EC 1.1.1.22). Catalysed by UDPglucose 6-dehydrogenase: ugd (ECDH10B_2176).
(2) UDP-glucuronate <=> UDP-L-Ara4O. UDP-glucuronate + NAD+ <=> UDP-L-Ara4O + CO2 + NADH + H+ (R07658, EC 1.1.1.305). Catalysed by UDP-4-amino-4-deoxy-L-arabinose formyltransferase / UDP-glucuronic acid dehydrogenase (UDP-4-keto-hexauronic acid decarboxylating): arnA (ECDH10B_2415).
(3) UDP-L-Ara4O <=> UDP-L-Ara4N. UDP-L-Ara4O + L-Glutamate <=> UDP-L-Ara4N + 2-Oxoglutarate (R07659, EC 2.6.1.87). Catalysed by UDP-4-amino-4-deoxy-L-arabinose-oxoglutarate aminotransferase: arnB (ECDH10B_2413).
(4) UDP-L-Ara4N <=> UDP-L-Ara4FN. 10-Formyltetrahydrofolate + UDP-L-Ara4N <=> Tetrahydrofolate + UDP-L-Ara4FN (R07660, EC 2.1.2.13). Catalysed by UDP-4-amino-4-deoxy-L-arabinose formyltransferase / UDP-glucuronic acid dehydrogenase (UDP-4-keto-hexauronic acid decarboxylating): arnA.
(5) UDP-L-Ara4FN <=> Undecaprenyl phosphate alpha-L-Ara4FN. UDP-L-Ara4FN + di-trans,poly-cis-Undecaprenyl phosphate <=> Undecaprenyl phosphate alpha-L-Ara4FN + UDP (R07661, EC 2.4.2.53). Catalysed by undecaprenyl-phosphate 4-deoxy-4-formamido-L-arabinose transferase: arnC (ECDH10B_2414).
(6) Undecaprenyl phosphate alpha-L-Ara4FN <=> Undecaprenyl phosphate alpha-L-Ara4N. Undecaprenyl phosphate alpha-L-Ara4FN + H2O <=> Undecaprenyl phosphate alpha-L-Ara4N + Formate (R07662, EC 3.5.1.-). Catalysed by undecaprenyl phosphate-alpha-L-ara4FN deformylase: yfbH (ECDH10B_2416).

Reaction sequence 31
(1) UDP <=> dUDP. Reaction R02018 (nrdA, nrdE, nrdB, nrdF), as in step 7 of reaction sequence 20.
(2) dUDP <=> dUTP. Reaction R02331 (ndk), as in step 8 of reaction sequence 20.
(3) dUTP <=> dUMP. dUTP + H2O <=> dUMP + Diphosphate (R02100, EC 3.6.1.23). Catalysed by dUTP diphosphatase: dut (ECDH10B_3822).
(4) dUMP <=> dTMP. dUMP + 5,10-Methylenetetrahydrofolate <=> Dihydrofolate + dTMP (R02101, EC 2.1.1.45). Catalysed by thymidylate synthase: thyA (ECDH10B_2997).
(5) dTMP <=> dTDP. ATP + dTMP <=> ADP + dTDP (R02094, EC 2.7.4.9). Catalysed by dTMP kinase: tmk (ECDH10B_1170).
(6) dTDP <=> dTTP. ATP + dTDP <=> ADP + dTTP (R02093, EC 2.7.4.6). Catalysed by nucleoside-diphosphate kinase: ndk.

Reaction sequence 32 (genes listed for only part of it)
(1) AMP <=> IMP. Reaction R00181. No gene is listed for this step.

This pathway is Metabolic pathways - Escherichia coli K-12 DH10B.
KEGG pathway ecd01100
